FuL2_transposed_filled_constrained (YahyaFarooqi/AntiGEM), a genome-scale metabolic model of Bacillus subtilis subsp. subtilis str. 168: subsystems with one or two reactions
The model file names no subsystems; reactions are grouped by the subsystem or pathway that their identifiers have in BiGG, VMH, KEGG or MetaCyc, so a group may be only a fragment of its pathway.

1. 2 succinyl 6 hydroxy 2 4 cyclohexadiene 1 carboxylate synthase, EC 4.1.1.71, 4.2.99.20, 2.5.1.64, 2.2.1.9, 4.1.3.-
   2-Oxoglutarate + H+ + Isochorismate -> 2-Succinyl-6-hydroxy-2,4-cyclohexadiene-1-carboxylate + CO2 + Pyruvate  (cytosol)
   Genes: menD [BSU30820]
Subsystem: Ubiquinone and other terpenoid-quinone biosynthesis

1. Formate dehydrogenase, EC 1.2.1.2
   Formate + NAD+ -> CO2 + NADH  (cytosol)
   Genes: (fdhD [BSU36710] and yjgC [BSU12160]) or (fdhD [BSU36710] and yrhE [BSU27220]) or (fdhD [BSU36710] and yoaE [BSU18570])
Subsystem: Methane metabolism

1. Allantoin transport in via proton symport
   Allantoin [extracellular space] + H+ [extracellular space] -> Allantoin [cytosol] + H+ [cytosol] Closed in the default model.
2. Deoxyguanosine kinase, EC 2.7.1.74, 2.7.1.145, 2.7.1.113
   ATP + Deoxyguanosine -> ADP + DGMP + H+  (cytosol)
   Genes: dgk [BSU00150]
Subsystem: Purine metabolism

1. Phosphotransacetylase, EC 2.3.1.8
   Acetyl-CoA + Phosphate -> Acetyl phosphate + CoA  (cytosol)
   Genes: pta [BSU37660]
2. Acetate kinase, EC 2.7.2.15, 2.7.2.1
   Acetyl phosphate + ADP -> Acetate + ATP  (cytosol)
   Genes: ackA [BSU29470]
Subsystem: Pyruvate metabolism

1. Acetolactate decarboxylase, EC 4.1.1.5
   (S)-2-Acetolactate + H+ -> R Acetoin + CO2  (cytosol)
   Genes: alsD [BSU36000]
Subsystem: Carbohydrate Metabolism

1. Adenosine 5'-phosphosulfate reductase;, EC 1.8.4.10
   Adenosine 5'-phosphosulfate + Reduced thioredoxin -> AMP + 2 H+ + Sulfite + Oxidized thioredoxin  (cytosol)
   Genes: cysH [BSU15570]
Subsystem: Sulfur metabolism

1. Acetoin dehydrogenase
   R Acetoin + CoA + NAD+ -> Acetaldehyde + Acetyl-CoA + H+ + NADH  (cytosol)
   Genes: (acuA [BSU29690] and acuB [BSU29700] and acuC [BSU29710]) or (acoA [BSU08060] and acoB [BSU08070] and acoC [BSU08080] and acoL [BSU08090])
Subsystem: Alternate Carbon, Butanediol Metabolism

1. Allantoinase, EC 3.5.2.5
   Allantoin + H2O -> Allantoate + H+  (cytosol)
   Genes: pucH [BSU32410] Closed in the default model.
2. Ureidoglycolate hydrolase, EC 3.5.3.19, 3.5.1.116
   H2O + 2 H+ + (-)-Ureidoglycolate -> CO2 + Glyoxylate + 2 Ammonium  (cytosol) Closed in the default model.
Subsystem: Nitrogen metabolism

1. 1 4 dihydroxy 2 naphthoate octaprenyltransferase
   1,4-Dihydroxy-2-naphthoate + All-trans-Heptaprenyl diphosphate + NAD+ -> 2 Demethylmenaquinone 7 + CO2 + NADH + Diphosphate  (cytosol)
   Genes: menA [BSU38490]
2. S adenosylmethione2 demthylmenaquinone methyltransferase  menaquinone 7
   2 Demethylmenaquinone 7 + S-Adenosyl-L-methionine + NADPH -> S-Adenosyl-L-homocysteine + Menaquinol 7 + NADP+  (cytosol)
   Genes: menG [BSU22750]
Subsystem: Coenzymes and prosthetic groups

1. Phosphoribosylaminoimidazole carboxylase  ATP dependent
   5-amino-1-(5-phospho-D-ribosyl)imidazole + ATP + CO2 + H2O -> 5-amino-1-(5-phospho-D-ribosyl)imidazole-4-carboxylate + ADP + 2 H+ + Phosphate  (cytosol)
   Genes: purE [BSU06420] and purK [BSU06430]
Subsystem: Purine metabolism (De novo)

1. ATP maintenance requirement, EC 3.6.1.5, 3.6.3.34, 3.6.3.20, 3.6.3.53, 3.6.3.8, 3.6.3.32, 3.6.4.12, 3.6.3.48, 3.6.3.40, 3.6.3.9, 3.6.3.23, 3.6.3.22, 3.6.3.54, 3.6.3.1, 3.6.1.8, 3.6.3.29, 3.6.3.17, 3.6.3.50, 3.6.3.39, 3.6.3.19, 3.6.3.4, 3.6.3.35, 3.6.3.16, 3.6.4.4, 3.6.3.37, 3.6.4.8, 3.6.3.31, 3.6.3.6, 3.6.4.5, 3.6.3.52, 3.6.3.2, 3.6.3.14, 3.6.3.51, 3.6.3.25, 3.6.3.38, 3.6.3.33, 3.6.3.43, 3.6.4.10, 3.6.4.13, 3.6.3.3, 3.6.3.10, 3.6.3.24, 3.6.3.44, 3.6.3.15, 3.6.3.5, 3.6.1.3, 3.6.1.15, 3.6.4.2, 3.6.4.3, 3.6.3.42, 3.6.3.11, 3.6.3.28, 3.6.3.30, 3.6.4.1, 3.6.4.11, 3.6.3.47, 3.6.4.6, 3.6.3.36, 3.6.3.21, 3.6.3.12, 3.6.3.18, 3.6.3.26, 3.6.3.27, 3.6.3.7, 3.6.4.9, 3.6.4.7, 3.6.3.46, 3.6.3.41, 3.6.3.49
   ATP + H2O -> ADP + H+ + Phosphate  (cytosol)
2. B subtilis biomass  demand
   0.000367 10-Formyltetrahydrofolate + 0.266902 L-Alanine + 0.00467 AMP + 0.193021 L-Arginine + 0.147987 L-Asparagine + 0.148014 L-Aspartate + 105.053 ATP + 0.003205 Calcium + 5e-06 Cardiolipin B subtilis + 0.000251 CDP + 0.001042 CMP + 0.038902 CTP + 0.05699 L-Cysteine + 0.00011 Diglucosyl 1 2 diacylglycerol + 0.022982 DATP + 0.01738 DCTP + 0.017398 DGTP + 0.022899 DTTP + 0.00345 Iron (Fe3+) + 0.00018 GDP + 0.260335 L-Glutamine + 0.260378 L-Glutamate + 0.408288 Glycine + 0.000503 GMP + 0.003624 Glycerol teichoic acid n45 unlinked unsubstituted + 0.002347 Glycerol teichoic acid n45 unlinked D ala substituted + 0.001819 Glycerol teichoic acid n45 unlinked glucose substituted + 0.062667 GTP + 105 H2O + 0.081739 L-Histidine + 0.269905 L-Isoleucine + 0.706312 Potassium + 0.346445 L-Leucine + 7e-06 Lipoteichoic acid n24 linked glucose substituted + 6e-06 Lipoteichoic acid n24 linked N acetyl D glucosamine + 1.8e-05 Lipoteichoic acid n24 linked D alanine substituted + 1.5e-05 Lipoteichoic acid n24 linked unsubstituted + 0.323093 L-Lysine + 2.2e-05 Lysylphophatidylglycerol + 8.6e-05 Monoglucosyl 1 2 diacylglycerol + 0.113326 L-Methionine + 0.101714 Magnesium + 0.000266 Menaquinol 7 + 0.016164 NAD+ + 0.000934 NADP+ + 0.000216 NADPH + 0.101817 Peptidoglycan subunit of Bacillus subtilis + 0.000176 Phosphatidylglycerol B subtils + 0.175939 L-Phenylalanine + 0.000918 Diphosphate + 0.160642 L-Proline + 0.00056 Phosphatidylethanolamine B subtilis + 0.216213 L-Serine + 6.6e-05 Triglucosyl 1 2 diacylglycerol + 0.003112 Minor teichoic acid acetylgalactosamine glucose phosphate n30 + 0.186317 L-Threonine + 0.054336 L-Tryptophan + 0.110824 L-Tyrosine + 0.041501 UTP + 0.306734 L-Valine -> 104.997 ADP + 105 H+ + 104.986 Phosphate  (cytosol)
Subsystem: Biomass and maintenance functions

1. Alcohol dehydrogenase  glycerol  NADP, EC 1.1.1.372, 1.1.1.72, 1.1.1.21, 1.1.1.2
   D-Glyceraldehyde + H+ + NADPH -> Glycerol + NADP+  (cytosol)
   Genes: akrN [BSU09530] or iolS [BSU39780] Closed in the default model.
Subsystem: Glycerolipid metabolism

1. ATP synthase (four protons for one ATP), EC 3.6.3.14
   ADP [cytosol] + 4 H+ [extracellular space] + Phosphate [cytosol] -> ATP [cytosol] + H2O [cytosol] + 3 H+ [cytosol]
   Genes: atpI [BSU36880] and atpB [BSU36870] and atpE [BSU36860] and atpF [BSU36850] and atpH [BSU36840] and atpA [BSU36830] and atpG [BSU36820] and atpD [BSU36810] and atpC [BSU36800]
2. Thioredoxin reductase (NADPH), EC 1.8.1.9, 1.6.4.5
   H+ + NADPH + Oxidized thioredoxin -> NADP+ + Reduced thioredoxin  (cytosol)
   Genes: trxB [BSU34790] or trxBB [BSU32110] or ffoR [BSU03270]
Subsystem: Oxidative Phosphorylation

1. CTP synthase  NH3, EC 6.3.4.2
   ATP + Ammonium + UTP -> ADP + CTP + 2 H+ + Phosphate  (cytosol)
   Genes: pyrG [BSU37150]
2. 5-Methylcytosine aminohydrolase, EC 3.5.4.1
   Ammonium + Thymine -> 5-Methylcytosine + H2O + H+  (cytosol)
   Genes: tadA [BSU00180]
Subsystem: Nucleotide Metabolism

1. Catalase, EC 1.11.1.21, 1.11.1.6
   2 Hydrogen peroxide -> 2 H2O + O2  (cytosol)
   Genes: katA [BSU08820] or katE [BSU39050] or katX [BSU38630]
Subsystem: ROS Detoxification

1. Farnesyltranstransferase, EC 2.5.1.29
   Farnesyl diphosphate + Isopentenyl diphosphate -> Geranylgeranyl diphosphate + Diphosphate  (cytosol)
Subsystem: Cholesterol metabolism

1. Geranylgeranyltranstransferase, EC 2.5.1.81
   Geranylgeranyl diphosphate + Isopentenyl diphosphate -> All trans Pentaprenyl diphosphate + Diphosphate  (cytosol)
2. Trans pentaprenyltranstransferase, EC 2.5.1.-
   Isopentenyl diphosphate + All trans Pentaprenyl diphosphate -> All trans Hexaprenyl diphosphate + Diphosphate  (cytosol)
Subsystem: Terpenoid backbone biosynthesis

1. Dihydroneopterin aldolase
   Dihydroneopterin -> 2 Amino 4 hydroxy 6 hydroxymethyl 7 8 dihydropteridine + Glycolaldehyde  (cytosol)
   Genes: folB [BSU00780]
Subsystem: Folate biosynthesis

1. HCO3 equilibration reaction, EC 4.2.1.1
   CO2 + H2O -> H+ + Bicarbonate  (cytosol)
Subsystem: Butanoate metabolism

1. Glycerol-3-phosphate cytidylyltransferase, EC 2.7.7.39
   CTP + Glycerol 3-phosphate + H+ -> CDPglycerol + Diphosphate  (cytosol)
   Genes: tagD [BSU35740]
2. Trans-hexaprenyltranstransferase, EC 2.5.1.-
   All trans Hexaprenyl diphosphate + Isopentenyl diphosphate -> All-trans-Heptaprenyl diphosphate + Diphosphate  (cytosol)
   Genes: hepS [BSU22760] and hepT [BSU22740]
Subsystem: Teichoic acid biosynthesis

1. Glycerol 3 phosphate dehydrogenase  NAD, EC 1.1.1.8, 1.1.1.94
   Dihydroxyacetone phosphate + H+ + NADH -> Glycerol 3-phosphate + NAD+  (cytosol)
   Genes: gpsA [BSU22830]
Subsystem: Glycerophospholipid metabolism

1. Glutamine synthetase, EC 6.3.1.2
   ATP + L-Glutamate + Ammonium -> ADP + L-Glutamine + H+ + Phosphate  (cytosol)
   Genes: glnA [BSU17460]
2. Glutamate dehydrogenase  NAD, EC 1.4.1.3, 1.4.1.2, 1.4.1.4
   L-Glutamate + H2O + NAD+ -> 2-Oxoglutarate + H+ + NADH + Ammonium  (cytosol)
   Genes: gudB [BSU22960] or rocG [BSU37790]
Subsystem: Glutamate metabolism

1. Malic enzyme (NADP), EC 1.1.1.40
   L-Malate + NADP+ -> CO2 + NADPH + Pyruvate  (cytosol)
   Genes: maeB [BSU29220]
2. Inorganic diphosphatase, EC 3.6.1.1
   H2O + Diphosphate -> H+ + 2 Phosphate  (cytosol)
   Genes: ppaC [BSU40550]
Subsystem: Anaplerotic Reactions

1. Pyrimidine-nucleoside phosphorylase (cytosine), EC 2.4.2.2
   Cytosine + Alpha-D-Ribose 1-phosphate -> Cytidine + Phosphate  (cytosol)
   Genes: pdp [BSU39400]
Subsystem: Pyrimidine metabolism

1. Sulfate adenylyltransferase, EC 2.7.7.4
   ATP + H+ + Sulfate -> Adenosine 5'-phosphosulfate + Diphosphate  (cytosol)
   Genes: sat [BSU15590]
Subsystem: Nucleotides

1. Succinate dehydrogenase
   FADH2 [cytosol] + 2 H+ [extracellular space] + Menaquinone 7 [cytosol] -> FAD [cytosol] + 2 H+ [cytosol] + Menaquinol 7 [cytosol]
   Genes: sdhC [BSU28450] and sdhA [BSU28440] and sdhB [BSU28430]
Subsystem: Carbohydrates and related molecules

1. Sulfite reductase  NADPH2, EC 1.8.1.2
   4 H+ + 3 NADPH + Sulfite -> 3 H2O + Hydrogen sulfide + 3 NADP+  (cytosol)
   Genes: cysI [BSU33430] or cysJ [BSU33440]
Subsystem: Phosphate and sulfur

1. UDP N acetylglucosamine 4 epimerase, EC 5.1.3.7, 5.1.3.2
   UDP-N-acetyl-D-glucosamine -> UDP N acetyl D galactosamine  (cytosol)
   Genes: ytcB [BSU30870] or galE [BSU38860]
Subsystem: Aminosugars metabolism

1. Glyoxylate oxidase
   Glyoxylate + H2O + NAD+ -> 2 H+ + NADH + Oxalate  (cytosol)
   Genes: dhaS [BSU19310] or aldY [BSU38830] or aldX [BSU39860] Closed in the default model.
Subsystem: Glyoxylate and dicarboxylate metabolism